1-Acyl-sn-glycero-3-phosphoglycerol (N-C14:0) metabolism (SMP0685427)

Organism: Campylobacter coli
Category: Metabolite Pathway / Metabolic
Propagated by homology from SMP0653495

Summary
The metabolism of 1-Acyl-sn-glycero-3-phosphoethanolamine compounds represents a tightly coordinated sequence of biosynthetic and degradative processes that connect lipid metabolism with central carbon pathways such as glycolysis. The pathway typically begins with the formation of glycerol 3-phosphate, generated through the NADPH-dependent reduction of dihydroxyacetone phosphate (DHAP) by glycerol-3-phosphate dehydrogenase, linking the lipid pathway to glycolytic intermediates. This glycerol 3-phosphate then serves as a foundational scaffold for phospholipid biosynthesis. In the first acylation step, glycerol-3-phosphate acyltransferase transfers an acyl group from a corresponding acyl-CoA (such as lauroyl-, myristoyl-, or palmitoyl-CoA) to the sn-1 position, producing a lysophosphatidic acid (LysoPA) species. A second acyl chain, typically unsaturated, is added at the sn-2 position by 1-acylglycerol-3-phosphate O-acyltransferase, forming a fully acylated phosphatidic acid (PA). This PA is then activated by CDP-diglyceride synthetase using cytidine triphosphate (CTP) to yield CDP-diacylglycerol (CDP-DG), a key intermediate in the biosynthesis of phospholipids. Through the action of phosphatidylserine synthase, L-serine is incorporated to form phosphatidylserine (PS), which is subsequently decarboxylated by phosphatidylserine decarboxylase to produce phosphatidylethanolamine (PE). This PE can then undergo N-acylation of its ethanolamine headgroup, catalyzed by phospholipase A1, which transfers an additional acyl group (often saturated) from an acyl-CoA to form 1-Acyl-sn-glycero-3-phosphoethanolamine (N-acyl-PE). At this point, the N-acyl-PE molecule may function as a membrane-associated signaling or structural lipid. However, it can also be routed back into central metabolism. Glycerophosphoryl diester phosphodiesterase hydrolyzes the compound to yield 1-acyl-sn-glycerol 3-phosphate, ethanolamine, and a proton. The liberated ethanolamine is further catabolized by ethanolamine ammonia-lyase, which converts it into acetaldehyde and ammonia. Acetaldehyde is then oxidized by acetaldehyde dehydrogenase in the presence of NAD⁺ and Coenzyme A to form acetyl-CoA, a core metabolic intermediate that feeds directly into the TCA cycle or glycolysis via the acetyl-CoA.